Path2Models BMID000000142832: Amino sugar and nucleotide sugar metabolism
Organism: Cyanobacterium aponinum (strain PCC 10605)
30 reactions and 25 genes.
The model assigns no subsystems; reactions are grouped by the KEGG pathway of their KEGG reaction, so a group may be only a fragment of its pathway. Arrows are two-way because the pipeline did not curate directions.

1. GDP-L-fucose:NADP+ 4-oxidoreductase (3,5-epimerizing) (MNXR2597_i), EC 1.1.1.271
   H(+) + GDP-4-dehydro-6-deoxy-alpha-D-mannose(2-) + NADPH ⇌ GDP-beta-L-fucose(2-) + NADP(+)  (intracellular)
   Genes: Cyan10605_1512 or Cyan10605_2797
   KEGG R05692

2. UDP-N-acetylmuramate:NADP+ oxidoreductase (MNXR55988_i), EC 1.1.1.158
   H(+) + UDP-N-acetyl-3-O-(1-carboxylatovinyl)-alpha-D-glucosamine + NADPH ⇌ NADP(+) + UDP-N-acetyl-alpha-D-muramate  (intracellular)
   Genes: Cyan10605_0811
   KEGG R03192

3. UDP-N-acetylmuramate:NADP+ oxidoreductase (MNXR56251_i), EC 1.1.1.158
   H(+) + NADH(2-) + UDP-N-acetyl-3-O-(1-carboxylatovinyl)-alpha-D-glucosamine ⇌ UDP-N-acetyl-alpha-D-muramate + NAD(+)  (intracellular)
   Genes: Cyan10605_0811
   KEGG R03191

4. UDP-glucose:NAD+ 6-oxidoreductase (MNXR24865_i), EC 1.1.1.22
   H2O + UDP-D-glucose(2-) + 2 NAD(+) ⇌ 3 H(+) + 2 NADH(2-) + UDP-alpha-D-glucuronate(3-)  (intracellular)
   Genes: Cyan10605_0546
   KEGG R00286

5. UDP-glucuronate 4-epimerase (MNXR5459_i), EC 5.1.3.6
   UDP-alpha-D-galacturonate ⇌ UDP-alpha-D-glucuronate(3-)  (intracellular)
   Genes: Cyan10605_1135
   KEGG R01385

6. GDP-mannose 4,6-hydro-lyase (GDP-4-dehydro-6-deoxy-D-mannose-forming) (MNXR2783_i), EC 4.2.1.47
   H2O + GDP-4-dehydro-6-deoxy-alpha-D-mannose(2-) ⇌ GDP-alpha-D-mannose  (intracellular)
   Genes: Cyan10605_1510
   KEGG R00888

7. GTP:alpha-D-mannose-1-phosphate guanylyltransferase (MNXR3412_i), EC 2.7.7.13
   H(+) + GTP + alpha-D-mannose 1-phosphate(2-) ⇌ diphosphate(3-) + GDP-alpha-D-mannose  (intracellular)
   Genes: Cyan10605_0969
   KEGG R00885

8. GDP:D-mannose-1-phosphate guanylyltransferase (MNXR55693_i), EC 2.7.7.22
   H(+) + GDP-alpha-D-mannose + phosphate ⇌ H(+) + GDP(2-) + alpha-D-mannose 1-phosphate(2-)  (intracellular)
   Genes: Cyan10605_0969
   KEGG R00883

9. D-mannose 6-phosphate 1,6-phosphomutase (MNXR4351_i), EC 5.4.2.8
   alpha-D-mannose 1-phosphate(2-) ⇌ D-mannopyranose 6-phosphate(2-)  (intracellular)
   Genes: Cyan10605_0969
   KEGG R01818

10. D-mannose-6-phosphate aldose-ketose-isomerase (MNXR35641_i), EC 5.3.1.8
   beta-D-fructofuranose 6-phosphate(2-) ⇌ D-mannopyranose 6-phosphate(2-)  (intracellular)
   Genes: Cyan10605_0418 or Cyan10605_1946
   KEGG R00772, R01819

11. ATP:alpha-D-glucose-1-phosphate adenylyltransferase (MNXR33815_i), EC 2.7.7.27
   H(+) + ATP + alpha-D-glucose 1-phosphate(2-) ⇌ diphosphate(3-) + ADP-D-glucose  (intracellular)
   Genes: Cyan10605_0215
   KEGG R00948

12. UTP:N-acetyl-alpha-D-glucosamine-1-phosphate uridylyltransferase (MNXR5200_i), EC 2.7.7.23
   H(+) + diphosphate(3-) + UDP-N-acetyl-alpha-D-glucosamine(2-) ⇌ H(+) + UTP (3-) + N-acetyl-alpha-D-glucosamine 1-phosphate(2-)  (intracellular)
   Genes: Cyan10605_2748
   KEGG R00416

13. Acetyl-CoA:D-glucosamine-1-phosphate N-acetyltransferase (MNXR2417_i), EC 2.3.1.157
   H(+) + CoA + N-acetyl-alpha-D-glucosamine 1-phosphate(2-) ⇌ acetyl-CoA(4-) + alpha-D-glucosamine 1-phosphate(1-)  (intracellular)
   Genes: Cyan10605_2748
   KEGG R05332

14. acetyl-CoA:D-glucosamine-6-phosphate N-acetyltransferase (MNXR375_i), EC 2.3.1.4
   H(+) + CoA + N-acetyl-D-glucosamine 6-phosphate ⇌ acetyl-CoA(4-) + 2-ammonio-2-deoxy-D-glucopyranose 6-phosphate(1-)  (intracellular)
   Genes: Cyan10605_1020
   KEGG R02058

15. L-glutamine:D-fructose-6-phosphate isomerase (deaminating) (MNXR37162_i), EC 2.6.1.16
   L-glutamine zwitterion + beta-D-fructofuranose 6-phosphate(2-) ⇌ 2-ammonio-2-deoxy-D-glucopyranose 6-phosphate(1-) + L-glutamate  (intracellular)
   Genes: Cyan10605_2901
   KEGG R00768

16. N-Acetyl-D-glucosamine-6-phosphate amidohydrolase (MNXR542_i), EC 3.5.1.25
   H2O + N-acetyl-D-glucosamine 6-phosphate ⇌ acetate + 2-ammonio-2-deoxy-D-glucopyranose 6-phosphate(1-)  (intracellular)
   Genes: Cyan10605_1020
   KEGG R02059

17. D-Glucosamine 1-phosphate 1,6-phosphomutase (MNXR4183_i), EC 5.4.2.10, 5.4.2.2
   alpha-D-glucosamine 1-phosphate(1-) ⇌ 2-ammonio-2-deoxy-D-glucopyranose 6-phosphate(1-)  (intracellular)
   Genes: Cyan10605_0757
   KEGG R02060

18. D-glucosamine-6-phosphate aminohydrolase (ketol isomerizing) (MNXR37125_i), EC 3.5.99.6
   H2O + 2-ammonio-2-deoxy-D-glucopyranose 6-phosphate(1-) ⇌ NH4(+) + beta-D-fructofuranose 6-phosphate(2-)  (intracellular)
   Genes: Cyan10605_2901
   KEGG R00765

19. alpha-D-Glucose 6-phosphate ketol-isomerase (MNXR35757_i), EC 5.3.1.9
   beta-D-fructofuranose 6-phosphate(2-) ⇌ alpha-D-glucose 6-phosphate(2-)  (intracellular)
   Genes: Cyan10605_3007
   KEGG R02740

20. alpha-D-Glucose 1-phosphate 1,6-phosphomutase (MNXR34277_i), EC 5.4.2.10, 5.4.2.2, 5.4.2.5, 5.4.2.6, 5.4.2.8
   alpha-D-glucose 6-phosphate(2-) ⇌ alpha-D-glucose 1-phosphate(2-)  (intracellular)
   Genes: Cyan10605_2652
   KEGG R00959

21. ATP:alpha-D-glucose 6-phosphotransferase (MNXR14890_i), EC 2.7.1.1, 2.7.1.2
   H(+) + alpha-D-glucose 6-phosphate(2-) + ADP ⇌ ATP + alpha-D-glucose  (intracellular)
   Genes: Cyan10605_1585 or Cyan10605_2845
   KEGG R01786

22. Polyphosphate:D-glucose 6-phosphotransferase (MNXR14977_i), EC 2.7.1.63
   an oligophosphate + alpha-D-glucose ⇌ an oligophosphate + alpha-D-glucose 6-phosphate(2-)  (intracellular)
   Genes: Cyan10605_1585 or Cyan10605_2845
   KEGG R02189

23. ATP:D-fructose 6-phosphotransferase (MNXR35952_i), EC 2.7.1.1, 2.7.1.4
   H(+) + ADP + beta-D-fructofuranose 6-phosphate(2-) ⇌ beta-D-fructofuranose + ATP  (intracellular)
   Genes: Cyan10605_0468
   KEGG R00760, R00867

24. UDP-N-acetyl-D-glucosamine 2-epimerase (MNXR55977_i), EC 3.2.1.-, 3.2.1.183, 5.1.3.14
   H2O + UDP-N-acetyl-alpha-D-glucosamine(2-) ⇌ H(+) + UDP + N-acetyl-alpha-D-mannosamine  (intracellular)
   Genes: Cyan10605_0756
   KEGG R00414

25. UDP-6-sulfo-6-deoxyglucose sulfohydrolase (MNXR56706_i), EC 3.13.1.1
   H2O + UDP-alpha-D-6-sulfoquinovose ⇌ UDP-D-glucose(2-) + HSO(3)(-)  (intracellular)
   Genes: Cyan10605_3266
   KEGG R05775

26. UDP-glucose 4-epimerase (MNXR55998_i), EC 5.1.3.2
   UDP-D-glucose(2-) ⇌ UDP-alpha-D-galactose  (intracellular)
   Genes: Cyan10605_0829
   KEGG R00291

27. UDP-N-acetyl-D-glucosamine 2-epimerase (MNXR55976_i), EC 5.1.3.14
   UDP-N-acetyl-alpha-D-glucosamine(2-) ⇌ UDP-N-acetyl-alpha-D-mannosamine  (intracellular)
   Genes: Cyan10605_0756
   KEGG R00420

28. Phosphoenolpyruvate:UDP-N-acetyl-D-glucosamine 1-carboxyvinyl-transferase (MNXR55980_i), EC 2.5.1.7
   UDP-N-acetyl-alpha-D-glucosamine(2-) + phosphoenolpyruvate ⇌ UDP-N-acetyl-3-O-(1-carboxylatovinyl)-alpha-D-glucosamine + phosphate  (intracellular)
   Genes: Cyan10605_2955
   KEGG R00660

29. N-Acetyl-D-glucosamine 6-phosphate 2-epimerase (MNXR55038_i), EC 5.1.3.9
   N-acetyl-D-glucosamine 6-phosphate ⇌ N-acetyl-D-mannosamine-6-phosphate  (intracellular)
   Genes: Cyan10605_1167
   KEGG R02087

30. N-acetylmuramate 6-phosphate hydro-lyase (N-acetyl-D-glucosamine 6-phosphate forming) (MNXR393_i), EC 4.2.1.126
   (R)-lactate + N-acetyl-D-glucosamine 6-phosphate ⇌ N-acetyl-beta-muramate 6-phosphate + H2O  (intracellular)
   Genes: Cyan10605_0375
   KEGG R08555